A KEGG organism pathway
Organism: Blochmannia endosymbiont of Camponotus modoc (Prokaryotes > Bacteria > Enterobacteria > Blochmanniella)
The steps and any description are KEGG's general ones. This genome's genes are matched to them by orthology.

Reactions:
D-Tagatose 6-phosphate <=> D-Tagatose 1,6-bisphosphate. D-Tagatose 6-phosphate + ATP <=> D-Tagatose 1,6-bisphosphate + ADP (R03236, EC 2.7.1.11). Catalysed by 6-phosphofructokinase 1: pfkA (M9396_02630).
D-Tagatose 6-phosphate <=> D-Tagatose 1,6-bisphosphate. CTP + D-Tagatose 6-phosphate <=> CDP + D-Tagatose 1,6-bisphosphate (R03237, EC 2.7.1.11). Catalysed by 6-phosphofructokinase 1: pfkA.
D-Tagatose 6-phosphate <=> D-Tagatose 1,6-bisphosphate. UTP + D-Tagatose 6-phosphate <=> UDP + D-Tagatose 1,6-bisphosphate (R03238, EC 2.7.1.11). Catalysed by 6-phosphofructokinase 1: pfkA.
D-Tagatose 6-phosphate <=> D-Tagatose 1,6-bisphosphate. ITP + D-Tagatose 6-phosphate <=> IDP + D-Tagatose 1,6-bisphosphate (R03239, EC 2.7.1.11). Catalysed by 6-phosphofructokinase 1: pfkA.
D-Glucose 1-phosphate <=> alpha-D-Glucose 6-phosphate (R00959, EC 5.4.2.2). Catalysed by phosphoglucomutase: M9396_00780.

This pathway is Galactose metabolism - Blochmannia endosymbiont of Camponotus modoc.
KEGG pathway bem00052
Class: Metabolism > Carbohydrate metabolism
